Reactions with no subsystem in an organism or community that the file does not name
Subsystem of iLF82_1304 (pascalaldo/bigg_models_data), a genome-scale metabolic model of an organism or community that the file does not name. It holds 19 reactions and 24 genes.

1. DsbC:glutathione thiotransferase (DSBCGT)
   protein disulfide isomerase II (oxidized) + 2 Reduced glutathione -> protein disulfide isomerase II (reduced) + Oxidized glutathione  (periplasm)
   Genes: LF82_0523

2. DsbD reductase (DSBDR)
   fused thiol:disulfide interchange protein (oxidized) + Reduced thioredoxin -> fused thiol:disulfide interchange protein (reduced) + Oxidized thioredoxin  (cytosol)
   Genes: (LF82_0491 and LF82_2324) or (LF82_0491 and LF82_2322)

3. DsbG:glutathione thiotransferase (DSBGGT)
   periplasmic disulfide isomerase/thiol-disulphide oxidase (oxidized) + 2 Reduced glutathione -> periplasmic disulfide isomerase/thiol-disulphide oxidase (reduced) + Oxidized glutathione  (periplasm)
   Genes: LF82_0524

4. glutaredoxin reductase (GRXR), EC 1.8.4.2
   glutaredoxin (oxidized) + 2 Reduced glutathione -> glutaredoxin (reduced) + Oxidized glutathione  (cytosol)
   Genes: LF82_0927 or LF82_0928 or LF82_0929 or LF82_0926

5. L-Lactate dehydrogenase (ubiquinone) (L-LACD2)
   L-Lactate + Ubiquinone-8 -> Pyruvate + Ubiquinol-8  (cytosol)
   Genes: LF82_1207 or (LF82_3514 and LF82_3515 and LF82_3516)

6. L-Lactate dehydrogenase (menaquinone) (L-LACD3)
   L-Lactate + Menaquinone 8 -> Menaquinol 8 + Pyruvate  (cytosol)
   Genes: LF82_1207 or (LF82_3514 and LF82_3515 and LF82_3516)

7. E. coli biomass objective function (iJO1366) - WT - with 53.95 GAM estimate (Ec_biomass_iJO1366_WT_53p95M)
   0.000223 10-Formyltetrahydrofolate [cytosol] + 0.000223 2-Demethylmenaquinol 8 [cytosol] + 2.5e-05 [2Fe-2S] iron-sulfur cluster [cytosol] + 0.000248 [4Fe-4S] iron-sulfur cluster [cytosol] + 0.000223 5-Methyltetrahydrofolate [cytosol] + 0.000279 Acetyl-CoA [cytosol] + 0.000223 Adenosylcobalamin [cytosol] + 0.499149 L-Alanine [cytosol] + 0.000223 S-Adenosyl-L-methionine [cytosol] + 0.28742 L-Arginine [cytosol] + 0.234232 L-Asparagine [cytosol] + 0.234232 L-Aspartate [cytosol] + 54.12 ATP [cytosol] + 0.000116 bis-molybdopterin guanine dinucleotide [cytosol] + 2e-06 Biotin [cytosol] + 0.004952 Calcium [cytosol] + 0.000223 chorismate [cytosol] + 0.004952 Chloride [cytosol] + 0.002944 cardiolipin (tetrahexadecanoyl, n-C16:0) [periplasm] + 0.00229 cardiolipin (tetrahexadec-9-enoyl, n-C16:1) [periplasm] + 0.00118 cardiolipin (tetraoctadec-11-enoyl, n-C18:1) [periplasm] + 0.000168 CoA [cytosol] + 2.4e-05 Co2+ [cytosol] + 0.008151 core oligosaccharide lipid A [extracellular space] + 0.129799 CTP [cytosol] + 0.000674 Cu2+ [cytosol] + 0.088988 L-Cysteine [cytosol] + 0.024805 dATP [cytosol] + 0.025612 dCTP [cytosol] + 0.025612 dGTP [cytosol] + 0.024805 dTTP [cytosol] + 0.000223 Enterochelin [cytosol] + 0.000223 FAD [cytosol] + 0.006388 Fe2+ [cytosol] + 0.007428 Fe3+ [cytosol] + 0.255712 L-Glutamine [cytosol] + 0.255712 L-Glutamate [cytosol] + 0.595297 Glycine [cytosol] + 0.154187 Glycogen [cytosol] + 0.000223 Reduced glutathione [cytosol] + 0.209121 GTP [cytosol] + 48.7529 H2O [cytosol] + 0.000223 Heme O [cytosol] + 0.092056 L-Histidine [cytosol] + 0.282306 L-Isoleucine [cytosol] + 0.18569 potassium [cytosol] + 0.437778 L-Leucine [cytosol] + 3e-06 lipoate (protein bound) [cytosol] + 0.333448 L-Lysine [cytosol] + 3.1e-05 Malonyl-CoA [cytosol] + 0.149336 L-Methionine [cytosol] + 0.008253 magnesium [cytosol] + 0.000223 5,10-Methylenetetrahydrofolate [cytosol] + 0.000658 Mn2+ [cytosol] + 7e-06 Molybdate [cytosol] + 7e-06 molybdopterin cytosine dinucleotide [cytosol] + 7e-06 molybdopterin guanine dinucleotide [cytosol] + 0.000223 Menaquinol 8 [cytosol] + 0.001345 two linked disacharide tripeptide murein units (uncrosslinked, middle of chain) [periplasm] + 0.000605 two disacharide linked murein units, tripeptide crosslinked tetrapeptide (A2pm->D-ala) (middle of chain) [periplasm] + 0.005381 two linked disacharide tetrapeptide murein units (uncrosslinked, middle of chain) [periplasm] + 0.005448 two disacharide linked murein units, tetrapeptide corsslinked tetrapeptide (A2pm->D-ala) (middle of chain) [periplasm] + 0.000673 three disacharide linked murein units (tetrapeptide crosslinked tetrapeptide (A2pm->D-ala) & tetrapeptide corsslinked tetrapeptide (A2pm->D-ala)) (middle of chain) [periplasm] + 0.001787 NAD+ [cytosol] + 4.5e-05 NADH [cytosol] + 0.000112 NADP+ [cytosol] + 0.000335 NADPH [cytosol] + 0.012379 Ammonium [cytosol] + 0.000307 nickel [cytosol] + 0.012366 phosphatidylethanolamine (dihexadecanoyl, n-C16:0) [cytosol] + 0.031798 phosphatidylethanolamine (dihexadecanoyl, n-C16:0) [periplasm] + 0.009618 phosphatidylethanolamine (dihexadec-9enoyl, n-C16:1) [cytosol] + 0.024732 phosphatidylethanolamine (dihexadec-9enoyl, n-C16:1) [periplasm] + 0.004957 phosphatidylethanolamine (dioctadec-11-enoyl, n-C18:1) [cytosol] + 0.012747 phosphatidylethanolamine (dioctadec-11-enoyl, n-C18:1) [periplasm] + 0.005707 Phosphatidylglycerol (dihexadecanoyl, n-C16:0) [cytosol] + 0.004892 Phosphatidylglycerol (dihexadecanoyl, n-C16:0) [periplasm] + 0.004439 Phosphatidylglycerol (dihexadec-9-enoyl, n-C16:1) [cytosol] + 0.003805 Phosphatidylglycerol (dihexadec-9-enoyl, n-C16:1) [periplasm] + 0.002288 Phosphatidylglycerol (dioctadec-11-enoyl, n-C18:1) [cytosol] + 0.001961 Phosphatidylglycerol (dioctadec-11-enoyl, n-C18:1) [periplasm] + 0.180021 L-Phenylalanine [cytosol] + 0.000223 Protoheme [cytosol] + 0.214798 L-Proline [cytosol] + 0.03327 Putrescine [cytosol] + 0.000223 Pyridoxal 5'-phosphate [cytosol] + 0.000223 Ubiquinol-8 [cytosol] + 0.000223 Riboflavin [cytosol] + 0.209684 L-Serine [cytosol] + 0.000223 Siroheme [cytosol] + 0.004126 Sulfate [cytosol] + 0.006744 Spermidine [cytosol] + 9.8e-05 Succinyl-CoA [cytosol] + 0.000223 5,6,7,8-Tetrahydrofolate [cytosol] + 0.000223 Thiamine diphosphate [cytosol] + 0.246506 L-Threonine [cytosol] + 0.055234 L-Tryptophan [cytosol] + 0.133993 L-Tyrosine [cytosol] + 5.5e-05 Undecaprenyl diphosphate [cytosol] + 0.140101 UTP [cytosol] + 0.411184 L-Valine [cytosol] + 0.000324 Zinc [cytosol] -> 53.95 ADP [cytosol] + 53.95 H+ [cytosol] + 53.9459 Phosphate [cytosol] + 0.749831 Diphosphate [cytosol]

8. Phosphonate hydrogenase (periplasm) (PPTHpp)
   H2O + Phosphonate -> H2 + Phosphate  (periplasm)
   Genes: LF82_1656

9. superoxide dismutase (SPODMpp), EC 1.15.1.1
   2 H+ + 2 Superoxide anion -> Hydrogen peroxide + O2  (periplasm)
   Genes: LF82_2149 Closed in the default model.

10. Arginine deiminase (ARGD)
   L-Arginine + H2O -> L-Citrulline + Ammonium  (cytosol)
   Genes: LF82_717

11. urocanate hydratase (UROCANH)
   H2O + Urocanate -> 4-Imidazolone-5-propanoate  (cytosol) Closed in the default model.

12. flavodoxin reductase NADPH (FLDR), EC 1.19.1.1, 1.19.1.
   flavodoxin-oxidized + H+ + NADPH -> flavodoxin-reduced + NADP+  (cytosol)
   Genes: (LF82_0676 and LF82_0730) or (LF82_0677 and LF82_0730)

13. glutathione peroxidase (GSHPO)
   2 Reduced glutathione + Hydrogen peroxide -> Oxidized glutathione + 2 H2O  (cytosol)
   Genes: LF82_0251

14. Octadecenoyl coa cis trans isomerization (ODECOAI)
   Octadecenoyl-CoA (n-C18:1CoA) -> trans-Octadec-2-enoyl-CoA  (cytosol)
   Genes: LF82_0614

15. Valine pyruvate aminotransferase (VPAMT)
   3-Methyl-2-oxobutanoate + L-Alanine -> Pyruvate + L-Valine  (cytosol)
   Genes: LF82_0200

16. E. coli biomass objective function (iJO1366) - core - with 53.95 GAM estimate (Ec_biomass_iJO1366_core_53p95M)
   0.000223 10-Formyltetrahydrofolate [cytosol] + 2.6e-05 [2Fe-2S] iron-sulfur cluster [cytosol] + 0.000223 2-Octaprenyl-6-hydroxyphenol [cytosol] + 0.00026 [4Fe-4S] iron-sulfur cluster [cytosol] + 0.513689 L-Alanine [cytosol] + 0.000223 S-Adenosyl-L-methionine [cytosol] + 0.295792 L-Arginine [cytosol] + 0.241055 L-Asparagine [cytosol] + 0.241055 L-Aspartate [cytosol] + 54.1248 ATP [cytosol] + 0.000122 bis-molybdopterin guanine dinucleotide [cytosol] + 2e-06 Biotin [cytosol] + 0.005205 Calcium [cytosol] + 0.005205 Chloride [cytosol] + 0.000576 CoA [cytosol] + 2.5e-05 Co2+ [cytosol] + 0.133508 CTP [cytosol] + 0.000709 Cu2+ [cytosol] + 0.09158 L-Cysteine [cytosol] + 0.026166 dATP [cytosol] + 0.027017 dCTP [cytosol] + 0.027017 dGTP [cytosol] + 0.026166 dTTP [cytosol] + 0.000223 FAD [cytosol] + 0.006715 Fe2+ [cytosol] + 0.007808 Fe3+ [cytosol] + 0.26316 L-Glutamine [cytosol] + 0.26316 L-Glutamate [cytosol] + 0.612638 Glycine [cytosol] + 0.215096 GTP [cytosol] + 48.6015 H2O [cytosol] + 0.094738 L-Histidine [cytosol] + 0.290529 L-Isoleucine [cytosol] + 0.195193 potassium [cytosol] + 0.019456 KDO(2)-lipid IV(A) [extracellular space] + 0.450531 L-Leucine [cytosol] + 0.343161 L-Lysine [cytosol] + 0.153686 L-Methionine [cytosol] + 0.008675 magnesium [cytosol] + 0.000223 5,10-Methylenetetrahydrofolate [cytosol] + 0.000691 Mn2+ [cytosol] + 7e-06 Molybdate [cytosol] + 0.013894 two disacharide linked murein units, pentapeptide crosslinked tetrapeptide (A2pm->D-ala) (middle of chain) [periplasm] + 0.001831 NAD+ [cytosol] + 0.000447 NADP+ [cytosol] + 0.013013 Ammonium [cytosol] + 0.000323 nickel [cytosol] + 0.017868 phosphatidylethanolamine (dihexadecanoyl, n-C16:0) [cytosol] + 0.045946 phosphatidylethanolamine (dihexadecanoyl, n-C16:0) [periplasm] + 0.054154 phosphatidylethanolamine (dihexadec-9enoyl, n-C16:1) [cytosol] + 0.02106 phosphatidylethanolamine (dihexadec-9enoyl, n-C16:1) [periplasm] + 0.185265 L-Phenylalanine [cytosol] + 0.000223 Protoheme [cytosol] + 0.221055 L-Proline [cytosol] + 0.000223 Pyridoxal 5'-phosphate [cytosol] + 0.000223 Riboflavin [cytosol] + 0.215792 L-Serine [cytosol] + 0.000223 Siroheme [cytosol] + 0.004338 Sulfate [cytosol] + 0.000223 5,6,7,8-Tetrahydrofolate [cytosol] + 0.000223 Thiamine diphosphate [cytosol] + 0.253687 L-Threonine [cytosol] + 0.056843 L-Tryptophan [cytosol] + 0.137896 L-Tyrosine [cytosol] + 5.5e-05 Undecaprenyl diphosphate [cytosol] + 0.144104 UTP [cytosol] + 0.423162 L-Valine [cytosol] + 0.000341 Zinc [cytosol] -> 53.95 ADP [cytosol] + 53.95 H+ [cytosol] + 53.9457 Phosphate [cytosol] + 0.773903 Diphosphate [cytosol]

17. tetradecenoyl coa cis trans isomerization (TDECOAI)
   Tetradecenoyl-CoA (n-C14:1CoA) -> trans-Tetradec-2-enoyl-CoA  (cytosol)
   Genes: LF82_0614

18. adenylate kinase (DAMPK)
   ATP + dAMP <-> ADP + dADP  (cytosol)
   Genes: LF82_0040

19. 6 deoxy 5 ketofructose 1 phosphate synthase 2 (from fdp) (DKFPS2), EC 2.2.1.11
   D-Fructose 1,6-bisphosphate + Methylglyoxal -> 6-deoxy-5-ketofructose 1-phosphate + Glyceraldehyde 3-phosphate  (cytosol)
   Genes: fbp2